Cardiolipin Biosynthesis CL(20:0/20:0/20:1(13Z)/20:1(13Z)) (SMP0082172, PW083188)

Organism: Arabidopsis thaliana
Category: Metabolic

Summary:
Cardiolipin (CL) is an important component of the inner mitochondrial membrane, and it is essential for the optimal function of numerous enzymes that are involved in mitochondrial energy metabolism (Wikipedia). Cardiolipin biosynthesis occurs mainly in the mitochondria. All membrane-localized enzymes are coloured dark green in the image. First, dihydroxyacetone phosphate (or glycerone phosphate) from glycolysis is used by the chloroplastic enzyme glycerol-3-phosphate dehydrogenase [NAD(+)] to synthesize sn-glycerol 3-phosphate. Second, the mitochondrial enzyme glycerol-3-phosphate acyltransferase esterifies an acyl-group to the sn-1 position of sn-glycerol 3-phosphate to form 1-acyl-sn-glycerol 3-phosphate (lysophosphatidic acid or LPA). Third, the enzyme 1-acyl-sn-glycerol-3-phosphate acyltransferase converts LPA into phosphatidic acid (PA or 1,2-diacyl-sn-glycerol 3-phosphate) by esterifying an acyl-group to the sn-2 position of the glycerol backbone. PA is then transferred to the inner mitochondrial membrane to continue cardiolipin synthesis. Fourth, magnesium-dependent phosphatidate cytidylyltransferase catalyzes the conversion of PA into CDP-diacylglycerol. Fifth, CDP-diacylglycerol--glycerol-3-phosphate 3-phosphatidyltransferase synthesizes phosphatidylglycerophosphate (PGP). Sixth, phosphatidylglycerophosphatase and protein-tyrosine phosphatase dephosphorylates PGP to form phosphatidylglycerol (PG). Last, cardiolipin synthase catalyzes the synthesis of cardiolipin by transferring a phosphatidyl group from a second CDP-diacylglycerol to PG. It requires a divalent metal cation cofactor.

Proteins:
Cardiolipin synthase (CMP-forming), mitochondrial (CLS, Q93YW7); Phosphatidate cytidylyltransferase 1 (CDS1, O04928); 1-acyl-sn-glycerol-3-phosphate acyltransferase 3 (LPAT3, Q9SYC8); Putative dual specificity protein phosphatase DSP8 (AT2G35680, Q9ZQP1); glycerol-3-phosphate acyltransferase 1 (GPAT1, Q9SHJ5); CDP-diacylglycerol--glycerol-3-phosphate 3-phosphatidyltransferase 1, chloroplastic (PGP1, O80952); Glycerol-3-phosphate dehydrogenase [NAD(+)] 1, chloroplastic (DHAPRD, Q9SCX9)

Metabolites:
CDP-DG(20:0/20:0); CDP-DG(20:1(13Z)/20:1(13Z)); CL(20:0/20:0/20:1(13Z)/20:1(13Z)); Coenzyme A; Cytidine monophosphate; Cytidine triphosphate; Dihydroxyacetone phosphate; Eicosanoyl-CoA; Glycerol 3-phosphate; Hydrogen Ion; LPA(20:0/0:0); NAD; NADH; PA(20:0/20:0); PG(20:0/20:0); PGP(20:0/20:0); Phosphate; Pyrophosphate; Water

Reactions:
1. NADH + Dihydroxyacetone phosphate + Hydrogen Ion => NAD + Glycerol 3-phosphate; catalysed by Glycerol-3-phosphate dehydrogenase [NAD(+)], chloroplastic (DHAPRD)
2. Eicosanoyl-CoA + Glycerol 3-phosphate => Coenzyme A + LPA(20:0/0:0); catalysed by glycerol-3-phosphate acyltransferase 1 (GPAT1)
3. Eicosanoyl-CoA + LPA(20:0/0:0) => Coenzyme A + PA(20:0/20:0); catalysed by 1-acyl-sn-glycerol-3-phosphate acyltransferase 3 (LPAT3)
4. Transport: PA(20:0/20:0) [Mitochondrial Outer Membrane] => PA(20:0/20:0) [Mitochondrial Inner Membrane]
5. Cytidine triphosphate + PA(20:0/20:0) => CDP-DG(20:0/20:0) + Pyrophosphate; catalysed by Phosphatidate cytidylyltransferase 1 (CDS1); EC 2.7.7.41
6. CDP-DG(20:0/20:0) + Glycerol 3-phosphate => Cytidine monophosphate + PGP(20:0/20:0); catalysed by CDP-diacylglycerol--glycerol-3-phosphate 3-phosphatidyltransferase 1, chloroplastic (PGP1); EC 2.7.8.5
7. Water + PGP(20:0/20:0) => PG(20:0/20:0) + Phosphate; catalysed by Putative dual specificity protein phosphatase DSP8 (AT2G35680)
8. PG(20:0/20:0) + CDP-DG(20:1(13Z)/20:1(13Z)) => Cytidine monophosphate + CL(20:0/20:0/20:1(13Z)/20:1(13Z)); catalysed by Cardiolipin synthase (CMP-forming), mitochondrial (CLS)

Linked pathways:
Glycolysis via Dihydroxyacetone phosphate